Acaryochloris marina MBIC11017 (bernardnguyen/RetSynth): Lysine biosynthesis
Organism: Acaryochloris marina MBIC11017
6 reactions and 3 genes.
The model file names no subsystems; reactions are grouped by the subsystem or pathway that their identifiers have in BiGG, VMH, KEGG or MetaCyc, so a group may be only a fragment of its pathway.

1. LL-2,6-Diaminoheptanedioate 2-epimerase, EC 5.1.1.7
   LL-2,6-Diaminopimelate <-> meso-2,6-Diaminopimelate  (cytosol)
   Genes: 329726_._14_._peg_._2144

2. meso-2,6-diaminoheptanedioate carboxy-lyase (L-lysine-forming), EC 4.1.1.20
   H+ + meso-2,6-Diaminopimelate -> CO2 + L-Lysine  (cytosol)
   Genes: 329726_._14_._peg_._339

3. UDP-N-acetylmuramoyl-L-alanyl-D-glutamate:(L)-meso-2,6-diaminoheptanedioate gamma-ligase (ADP-forming), EC 6.3.2.13
   ATP + meso-2,6-Diaminopimelate + UDP-N-acetylmuramoyl-L-alanyl-D-glutamate -> ADP + Phosphate + H+ + UDP-N-acetylmuramoyl-L-alanyl-D-gamma-glutamyl-meso-2-6-diaminopimelate  (cytosol)

4. UDP-N-acetylmuramoyl-L-alanyl-D-glutamyl-meso-2,6-diaminoheptanedioate:D-alanyl-D-alanine ligase(ADP-forming), EC 6.3.2.10, 6.3.2.15
   ATP + Ala-Ala + UDP-N-acetylmuramoyl-L-alanyl-D-gamma-glutamyl-meso-2-6-diaminopimelate -> ADP + Phosphate + H+ + UDP-N-acetylmuramoyl-L-alanyl-D-glutamyl-6-carboxy-L-lysyl-D-alanyl- D-alanine  (cytosol)

5. rxn03012, EC 3.5.99.-
   L-2-Amino-6-oxopimelate -> H2O + H+ + tetrahydrodipicolinate  (cytosol)

6. LL-2,6-diaminoheptanedioate:2-oxoglutarate aminotransferase, EC 2.6.1.83
   2-Oxoglutarate + LL-2,6-Diaminopimelate -> H2O + L-Glutamate + H+ + tetrahydrodipicolinate  (cytosol)
   Genes: 329726_._14_._peg_._1695